AGORA2 Escherichia coli P0304816 4: Starch and sucrose metabolism
Organism: Escherichia coli P0304816 4
20 reactions and 14 genes.

- Maltose + maltotriose -> D-glucose + Maltotetraose in the cytosol. Amylomaltase (maltotriose) (EC 2.4.1.25), encoded by ECP03048164_RS20020. MetaNetX MNXR94163.
- Maltose + hydrogenphosphate <-> beta D-Glucose 1-phosphate + D-glucose in the cytosol. Maltose phosphorylase (EC 2.4.1.8), encoded by ECP03048164_RS09540 and ECP03048164_RS09540. MetaNetX MNXR93724.
- hydrogenphosphate + Trehalose <-> beta D-Glucose 1-phosphate + D-glucose in the cytosol. alpha,alpha-Trehalose:orthophosphate beta-D-glucosyltransferase (EC 2.4.1.64), encoded by ECP03048164_RS09540 and ECP03048164_RS09540. MetaNetX MNXR93767.
- Maltose + Maltotetraose -> D-glucose + maltopentaose in the cytosol. Amylomaltase (maltotetraose) (EC 2.4.1.25), encoded by ECP03048164_RS20020. MetaNetX MNXR94164.
- Maltose + maltopentaose -> D-glucose + Maltohexaose in the cytosol. Amylomaltase (maltopentaose) (EC 2.4.1.25), encoded by ECP03048164_RS20020. MetaNetX MNXR94165.
- Maltose + Maltohexaose -> D-glucose + maltoheptaose in the cytosol. Amylomaltase (maltohexaose) (EC 2.4.1.25), encoded by ECP03048164_RS20020. MetaNetX MNXR94166.
- maltoheptaose + hydrogenphosphate <-> D-Glucose 1-phosphate + Maltohexaose in the cytosol. Maltodextrin phosphorylase (maltoheptaose) (EC 2.4.1.1), encoded by ECP03048164_RS20025. MetaNetX MNXR39736.
- maltopentaose + hydrogenphosphate <-> D-Glucose 1-phosphate + Maltotetraose in the cytosol. Maltodextrin phosphorylase (maltopentaose) (EC 2.4.1.1), encoded by ECP03048164_RS20025. MetaNetX MNXR83380.
- Maltohexaose + hydrogenphosphate <-> D-Glucose 1-phosphate + maltopentaose in the cytosol. Maltodextrin phosphorylase (maltohexaose) (EC 2.4.1.1), encoded by ECP03048164_RS20025. MetaNetX MNXR39735.
- cellobiose + Water <-> 2 beta D-glucose in the cytosol. 1,4-beta-D-Glucan glucohydrolase, reversible (EC 3.2.1.21), encoded by ECP03048164_RS13290. MetaNetX MNXR14507.
- ADP alpha-D-glucoside(2-) -> ADP + Glycogen + proton in the cytosol. glycogen synthase (ADPGlc) (EC 2.4.1.21), encoded by ECP03048164_RS20095. MetaNetX MNXR80378.
- Glycogen + hydrogenphosphate -> D-Glucose 1-phosphate in the cytosol. glycogen phosphorylase, encoded by ECP03048164_RS20025 or ECP03048164_RS20090. MetaNetX MNXR93939.
- Water + Maltose -> 2 D-glucose in the cytosol. Alpha-Glucosidase (EC 3.2.1.20), encoded by ECP03048164_RS04000. KEGG R00028; MetaNetX MNXR101350.
- Water + Maltose 6-phosphate -> D-Glucose 6-phosphate + D-glucose in the cytosol. maltose-6-phosphate hydrolase (EC 3.2.1.122), no gene assigned. MetaNetX MNXR93691.
- D-Glucose 6-phosphate + UDPglucose -> proton + alpha,alpha-Trehalose 6-phosphate + UDP in the cytosol. alpha,alpha-trehalose-phosphate synthase (UDP-forming) (EC 2.4.1.15), encoded by ECP03048164_RS10745. MetaNetX MNXR69996.
- Water + alpha,alpha-Trehalose 6-phosphate -> D-Glucose 6-phosphate + D-glucose in the cytosol. trehalose-6-phosphate hydrolase (EC 3.2.1.93), encoded by ECP03048164_RS25040. MetaNetX MNXR93690.
- Water + alpha,alpha-Trehalose 6-phosphate -> hydrogenphosphate + Trehalose in the cytosol. trehalose-phosphatase (EC 3.1.3.12), encoded by ECP03048164_RS10750. MetaNetX MNXR5121.
- Water + Trehalose -> 2 D-glucose in the cytosol. Alpha, Alpha-Trehalase (EC 3.2.1.28), encoded by ECP03048164_RS08835 or ECP03048164_RS20895. KEGG R06103; MetaNetX MNXR95163.
- Acetyl-CoA + Maltose <-> Acetyl-maltose + Coenzyme A in the cytosol. maltose O-acetyltransferase (EC 2.3.1.79), encoded by ECP03048164_RS04300. MetaNetX MNXR3392.
- Water + UDPglucose -> D-Glucose 1-phosphate + 2 proton + UMP in the cytosol. UDPglucose Pyrophosphohydrolase (EC 3.6.1.45, 3.6.1.8, 3.6.1.9), encoded by ECP03048164_RS04410. KEGG R00287; MetaNetX MNXR105070.

Genes: ECP03048164_RS20020, ECP03048164_RS13290, ECP03048164_RS20025, ECP03048164_RS20090, ECP03048164_RS20095, ECP03048164_RS04000, ECP03048164_RS04300, ECP03048164_RS09540, ECP03048164_RS25040, ECP03048164_RS10750, ECP03048164_RS10745, ECP03048164_RS08835, ECP03048164_RS20895, ECP03048164_RS04410